Tropane, piperidine and pyridine alkaloid biosynthesis in Streptococcus pyogenes M1 GAS
Subsystem of Path2Models BMID000000140945, a genome-scale metabolic model of Streptococcus pyogenes M1 GAS. It holds 1 reaction and 1 gene.
The model assigns no subsystems; reactions are grouped by the KEGG pathway of their KEGG reaction, so a group may be only a fragment of its pathway. Arrows are two-way because the pipeline did not curate directions.

1. L-Phenylalanine:2-oxoglutarate aminotransferase (MNXR32168_i), EC 2.6.1.1, 2.6.1.24, 2.6.1.42, 2.6.1.5, 2.6.1.57, 2.6.1.58, 2.6.1.60, 2.6.1.7, 2.6.1.9
   2-oxoglutarate + L-phenylalanine <-> keto-phenylpyruvate + L-glutamate  (intracellular)
   Genes: MetaCyc_GJ81_530_MONOMER